One subsystem of Lactobacillus plantarum strain RI-191 (Tjmoutinho/Lactobacillus), a genome-scale metabolic model of Lactiplantibacillus plantarum: 3 reactions and 2 genes.
The model file names no subsystems; reactions are grouped by the subsystem or pathway that their identifiers have in BiGG, VMH, KEGG or MetaCyc, so a group may be only a fragment of its pathway.

reaction | equation | compartment | EC | gene rule | PMID
GTP 7,8-8,9-dihydrolase | H2O + GTP → Formate + H+ + 7,8-Dihydroneopterin 3'-triphosphate | cytosol | 3.5.4.16 | 1590_._621_._peg_._911 or 1590_._621_._peg_._2566 | -
1,4-dihydroxy-2-naphthoate octaprenyltransferase | 1-4-Dihydroxy-2-naphthoate + Farnesylfarnesylgeraniol → CO2 + PPi + 2-Demethylmenaquinol 8 | cytosol | 2.5.1.74 | - | -
S-adenosylmethione:2-demthylmenaquinole methyltransferase (menaquinone 8) | S-Adenosyl-L-methionine + 2-Demethylmenaquinol 8 → S-Adenosyl-homocysteine + H+ + Menaquinol 8 | cytosol | 2.1.1.163 | - | -

Subsystem: superpathway of chorismate metabolism